One subsystem of modelBMS (matthiaskoenig/cyfluxviz-toolbox), a genome-scale metabolic model of Escherichia coli str. K-12 substr. MG1655: 246 reactions and 4 genes (part 2 of 2).

122. Glyceraldehyde transport via diffusion (extracellular to periplasm)
   D-Glyceraldehyde [extracellular] <-> D-Glyceraldehyde [periplasm]
   Genes: (ompC) or (phoE) or (ompN) or (ompF)

123. Glycine betaine transport via diffusion (extracellular to periplasm)
   Glycine betaine [extracellular] <-> Glycine betaine [periplasm]
   Genes: (ompC) or (phoE) or (ompN) or (ompF)

124. Glycerol-2-phosphate transport via diffusion (extracellular to periplasm)
   Glycerol 2-phosphate [extracellular] <-> Glycerol 2-phosphate [periplasm]
   Genes: (ompC) or (phoE) or (ompN) or (ompF)

125. Glycerol-3-phosphate transport via diffusion (extracellular to periplasm)
   Glycerol 3-phosphate [extracellular] <-> Glycerol 3-phosphate [periplasm]
   Genes: (ompC) or (phoE) or (ompN) or (ompF)

126. D-glycerate transport via diffusion (extracellular to periplasm)
   (R)-Glycerate [extracellular] <-> (R)-Glycerate [periplasm]
   Genes: (ompC) or (phoE) or (ompN) or (ompF)

127. glycolate transport via diffusion (extracellular to periplasm)
   Glycolate [extracellular] <-> Glycolate [periplasm]
   Genes: (ompC) or (phoE) or (ompN) or (ompF)

128. glycerol transport via diffusion (extracellular to periplasm)
   Glycerol [extracellular] <-> Glycerol [periplasm]
   Genes: (ompC) or (phoE) or (ompN) or (ompF)

129. Glycine transport via diffusion (extracellular to periplasm)
   Glycine [extracellular] <-> Glycine [periplasm]
   Genes: (ompC) or (phoE) or (ompN) or (ompF)

130. GMP transport via diffusion (extracellular to periplasm)
   GMP [extracellular] <-> GMP [periplasm]
   Genes: (ompC) or (phoE) or (ompN) or (ompF)

131. guanosine transport via diffusion (extracellular to periplasm)
   Guanosine [extracellular] <-> Guanosine [periplasm]
   Genes: (ompC) or (phoE) or (ompN) or (ompF)

132. glutathione (ox) transport via diffusion (extracellular to periplasm)
   Oxidized glutathione [extracellular] <-> Oxidized glutathione [periplasm]
   Genes: (ompC) or (phoE) or (ompN) or (ompF)

133. glutathione transport via diffusion (extracellular to periplasm)
   Reduced glutathione [extracellular] <-> Reduced glutathione [periplasm]
   Genes: (ompC) or (phoE) or (ompN) or (ompF)

134. GTP transport via diffusion (extracellular to periplasm)
   GTP [extracellular] <-> GTP [periplasm]
   Genes: (ompC) or (phoE) or (ompN) or (ompF)

135. hydrogen peroxide transport via diffusion (external)
   Hydrogen peroxide [extracellular] <-> Hydrogen peroxide [periplasm]
   Genes: (ompN) or (ompC) or (ompF) or (phoE)

136. h2s transport via diffusion (extracellular to periplasm)
   Hydrogen sulfide [extracellular] <-> Hydrogen sulfide [periplasm]
   Genes: (ompC) or (phoE) or (ompN) or (ompF)

137. hydrogen transport via diffusion (extracellular to periplasm)
   H2 [extracellular] <-> H2 [periplasm]
   Genes: (ompC) or (phoE) or (ompN) or (ompF)

138. 3-hydroxycinnamic acid transport via diffusion (extracellular to periplasm)
   3-hydroxycinnamic acid [extracellular] <-> 3-hydroxycinnamic acid [periplasm]
   Genes: (ompC) or (phoE) or (ompN) or (ompF)

139. mercury (Hg+2) transport via diffusion (extracellular to periplasm)
   Hg2+ [extracellular] <-> Hg2+ [periplasm]
   Genes: (ompC) or (phoE) or (ompN) or (ompF)

140. L-histidine transport via diffusion (extracellular to periplasm)
   L-Histidine [extracellular] <-> L-Histidine [periplasm]
   Genes: (ompC) or (phoE) or (ompN) or (ompF)

141. L-homoserine transport via diffusion (extracellular to periplasm)
   L-Homoserine [extracellular] <-> L-Homoserine [periplasm]
   Genes: (ompC) or (phoE) or (ompN) or (ompF)

142. 3-(3-hydroxyphenyl)propionate transport via diffusion (extracellular to periplasm)
   3-(3-hydroxy-phenyl)propionate [extracellular] <-> 3-(3-hydroxy-phenyl)propionate [periplasm]
   Genes: (ompC) or (phoE) or (ompN) or (ompF)

143. Hexanoate transport via diffusion (extracellular to periplasm)
   Hexanoate (n-C6:0) [extracellular] <-> Hexanoate (n-C6:0) [periplasm]
   Genes: (ompC) or (phoE) or (ompN) or (ompF)

144. Hypoxanthine transport via diffusion (extracellular to periplasm)
   Hypoxanthine [extracellular] <-> Hypoxanthine [periplasm]
   Genes: (ompC) or (phoE) or (ompN) or (ompF)

145. proton transport via diffusion (extracellular to periplasm)
   H+ [extracellular] <-> H+ [periplasm]
   Genes: (phoE) or (ompF) or (ompC) or (ompN)

146. L-idonate transport via diffusion (extracellular to periplasm)
   L-Idonate [extracellular] <-> L-Idonate [periplasm]
   Genes: (ompC) or (phoE) or (ompN) or (ompF)

147. L-isoleucine transport via diffusion (extracellular to periplasm)
   L-Isoleucine [extracellular] <-> L-Isoleucine [periplasm]
   Genes: (ompC) or (phoE) or (ompN) or (ompF)

148. IMP transport via diffusion (extracellular to periplasm)
   IMP [extracellular] <-> IMP [periplasm]
   Genes: (ompC) or (phoE) or (ompN) or (ompF)

149. Indole transport via diffusion (extracellular to periplasm)
   Indole [extracellular] <-> Indole [periplasm]
   Genes: (ompC) or (phoE) or (ompN) or (ompF)

150. inositol transport via diffusion (extracellular to periplasm)
   myo-Inositol [extracellular] <-> myo-Inositol [periplasm]
   Genes: (ompC) or (phoE) or (ompN) or (ompF)

151. isethionate transport via diffusion (extracellular to periplasm)
   Isethionic acid [extracellular] <-> Isethionic acid [periplasm]
   Genes: (ompC) or (phoE) or (ompN) or (ompF)

152. potassium transport via diffusion (extracellular to periplasm)
   potassium [extracellular] <-> potassium [periplasm]
   Genes: (ompC) or (phoE) or (ompN) or (ompF)

153. Lactose transport via diffusion (extracellular to periplasm)
   Lactose [extracellular] <-> Lactose [periplasm]
   Genes: (ompC) or (phoE) or (ompN) or (ompF)

154. L-leucine transport via diffusion (extracellular to periplasm)
   L-Leucine [extracellular] <-> L-Leucine [periplasm]
   Genes: (ompC) or (phoE) or (ompN) or (ompF)

155. L-lysine transport via diffusion (extracellular to periplasm)
   L-Lysine [extracellular] <-> L-Lysine [periplasm]
   Genes: (ompC) or (phoE) or (ompN) or (ompF)

156. L-Lyxose transport via diffusion (extracellular to periplasm)
   L-Lyxose [extracellular] <-> L-Lyxose [periplasm]
   Genes: (ompC) or (phoE) or (ompN) or (ompF)

157. L-lactate transport via diffusion (extracellular to periplasm)
   L-Lactate [extracellular] <-> L-Lactate [periplasm]
   Genes: (ompC) or (phoE) or (ompN) or (ompF)

158. D-Malate transport via diffusion (extracellular to periplasm)
   D-Malate [extracellular] <-> D-Malate [periplasm]
   Genes: (ompF) or (ompC) or (ompN) or (phoE)

159. Malate transport via diffusion (extracellular to periplasm)
   L-Malate [extracellular] <-> L-Malate [periplasm]
   Genes: (ompC) or (phoE) or (ompN) or (ompF)

160. Mannose 6-phosphate transport via diffusion (extracellular to periplasm)
   D-Mannose 6-phosphate [extracellular] <-> D-Mannose 6-phosphate [periplasm]
   Genes: (ompC) or (phoE) or (ompN) or (ompF)

161. 2-O-alpha-mannosyl-D-glycerate transport via diffusion (extracellular to periplasm)
   2(alpha-D-Mannosyl)-D-glycerate [extracellular] <-> 2(alpha-D-Mannosyl)-D-glycerate [periplasm]
   Genes: (ompC) or (phoE) or (ompN) or (ompF)

162. D-mannose transport via diffusion (extracellular to periplasm)
   D-Mannose [extracellular] <-> D-Mannose [periplasm]
   Genes: (ompC) or (phoE) or (ompN) or (ompF)

163. melibiose transport via diffusion (extracellular to periplasm)
   Melibiose [extracellular] <-> Melibiose [periplasm]
   Genes: (ompC) or (phoE) or (ompN) or (ompF)

164. D-methionine transport via diffusion (extracellular to periplasm)
   D-Methionine [extracellular] <-> D-Methionine [periplasm]
   Genes: (ompF) or (ompN) or (phoE) or (ompC)

165. L-methionine S-oxide diffusion (extracellular)
   L-Methionine Sulfoxide [extracellular] <-> L-Methionine Sulfoxide [periplasm]
   Genes: (ompC) or (phoE) or (ompN) or (ompF)

166. L-methionine R-oxide diffusion (extracellular)
   L-methionine-R-sulfoxide [extracellular] <-> L-methionine-R-sulfoxide [periplasm]
   Genes: (ompC) or (phoE) or (ompN) or (ompF)

167. L-methionine transport via diffusion (extracellular to periplasm)
   L-Methionine [extracellular] <-> L-Methionine [periplasm]
   Genes: (ompC) or (phoE) or (ompN) or (ompF)

168. magnesium (Mg+2) transport via diffusion (extracellular to periplasm)
   magnesium [extracellular] <-> magnesium [periplasm]
   Genes: (ompC) or (phoE) or (ompN) or (ompF)

169. S-methyl-L-methionine transport via diffusion (extracellular to periplasm)
   S-Methyl-L-methionine [extracellular] <-> S-Methyl-L-methionine [periplasm]
   Genes: (ompC) or (phoE) or (ompN) or (ompF)

170. mannitol transport via diffusion (extracellular to periplasm)
   D-Mannitol [extracellular] <-> D-Mannitol [periplasm]
   Genes: (ompF) or (ompN) or (phoE) or (ompC)

171. Manganese (Mn+2) transport via diffusion (extracellular to periplasm)
   Mn2+ [extracellular] <-> Mn2+ [periplasm]
   Genes: (ompC) or (phoE) or (ompN) or (ompF)

172. molybdate transport via diffusion (extracellular to periplasm)
   Molybdate [extracellular] <-> Molybdate [periplasm]
   Genes: (ompC) or (phoE) or (ompN) or (ompF)

173. methanesulfonate transport via diffusion (extracellular to periplasm)
   methanesulfonate [extracellular] <-> methanesulfonate [periplasm]
   Genes: (ompC) or (phoE) or (ompN) or (ompF)

174. nitrious oxide transport via diffusion (extracellular to periplasm)
   Nitrous oxide [extracellular] <-> Nitrous oxide [periplasm]
   Genes: (ompC) or (phoE) or (ompN) or (ompF)

175. Nicotinic acid transport via diffusion (extracellular to periplasm)
   Nicotinate [extracellular] <-> Nicotinate [periplasm]
   Genes: (ompC) or (phoE) or (ompN) or (ompF)

176. sodium transport via diffusion (extracellular to periplasm)
   Sodium [extracellular] <-> Sodium [periplasm]
   Genes: (ompC) or (phoE) or (ompN) or (ompF)

177. ammonia transport via diffusion (extracellular to periplasm)
   Ammonium [extracellular] <-> Ammonium [periplasm]
   Genes: (ompF) or (ompN) or (phoE) or (ompC)

178. nickel transport via diffusion (extracellular to periplasm)
   nickel [extracellular] <-> nickel [periplasm]
   Genes: (ompC) or (phoE) or (ompN) or (ompF)

179. NMN transport via diffusion (extracellular to periplasm)
   NMN [extracellular] <-> NMN [periplasm]
   Genes: (ompC) or (phoE) or (ompN) or (ompF)

180. nitrite transport via diffusion (extracellular to periplasm)
   Nitrite [extracellular] <-> Nitrite [periplasm]
   Genes: (ompC) or (phoE) or (ompN) or (ompF)

181. nitrate transport via diffusion (extracellular to periplasm)
   Nitrate [extracellular] <-> Nitrate [periplasm]
   Genes: (ompN) or (phoE) or (ompC) or (ompF)

182. nitric oxide transport via diffusion (extracellular to periplasm)
   Nitric oxide [extracellular] <-> Nitric oxide [periplasm]
   Genes: (ompC) or (phoE) or (ompN) or (ompF)

183. superoxide anion transport via diffusion (extracellular to periplasm)
   Superoxide anion [extracellular] <-> Superoxide anion [periplasm]
   Genes: (ompC) or (phoE) or (ompN) or (ompF)

184. oxygen transport via diffusion (extracellular to periplasm)
   O2 [extracellular] <-> O2 [periplasm]
   Genes: (ompC) or (phoE) or (ompN) or (ompF)

185. Octanoate transport via diffusion (extracellular to periplasm)
   octanoate (n-C8:0) [extracellular] <-> octanoate (n-C8:0) [periplasm]
   Genes: (ompC) or (phoE) or (ompN) or (ompF)

186. ornithine transport via diffusion (extracellular to periplasm)
   Ornithine [extracellular] <-> Ornithine [periplasm]
   Genes: (ompC) or (phoE) or (ompN) or (ompF)

187. Orotate transport via diffusion (extracellular to periplasm)
   Orotate [extracellular] <-> Orotate [periplasm]
   Genes: (phoE) or (ompC) or (ompF) or (ompN)

188. phenethylacetaldehyde transport via diffusion (extracellular to periplasm)
   Phenylacetaldehyde [extracellular] <-> Phenylacetaldehyde [periplasm]
   Genes: (ompC) or (phoE) or (ompN) or (ompF)

189. phenethylamine transport via diffusion (extracellular to periplasm)
   Phenethylamine [extracellular] <-> Phenethylamine [periplasm]
   Genes: (ompC) or (phoE) or (ompN) or (ompF)

190. L-phenylalanine transport via diffusion (extracellular to periplasm)
   L-Phenylalanine [extracellular] <-> L-Phenylalanine [periplasm]
   Genes: (ompC) or (phoE) or (ompN) or (ompF)

191. phosphate transport via diffusion (extracellular to periplasm)
   Phosphate [extracellular] <-> Phosphate [periplasm]
   Genes: (ompC) or (phoE) or (ompN) or (ompF)

192. Pantothenate transport via diffusion (extracellular to periplasm)
   (R)-Pantothenate [extracellular] <-> (R)-Pantothenate [periplasm]
   Genes: (ompC) or (phoE) or (ompN) or (ompF)

193. propanal transport via diffusion (extracellular to periplasm)
   Propanal [extracellular] <-> Propanal [periplasm]
   Genes: (ompC) or (phoE) or (ompN) or (ompF)

194. propionate transport via diffusion
   Propionate (n-C3:0) [extracellular] <-> Propionate (n-C3:0) [periplasm]
   Genes: (phoE) or (ompN) or (ompC) or (ompF)

195. 3-phenylpropionate transport via diffusion (extracellular to periplasm)
   Phenylpropanoate [extracellular] <-> Phenylpropanoate [periplasm]
   Genes: (ompC) or (phoE) or (ompN) or (ompF)

196. Phosphonate transport via diffusion (extracellular to periplasm)
   Phosphonate [extracellular] <-> Phosphonate [periplasm]
   Genes: (ompC) or (phoE) or (ompN) or (ompF)

197. L-Prolinylglycine transport via diffusion (extracellular to periplasm)
   L-Prolinylglycine [extracellular] <-> L-Prolinylglycine [periplasm]
   Genes: (ompC) or (phoE) or (ompN) or (ompF)

198. L-proline transport via diffusion (extracellular to periplasm)
   L-Proline [extracellular] <-> L-Proline [periplasm]
   Genes: (ompC) or (phoE) or (ompN) or (ompF)

199. psicoselysine transporter via diffusion (extracellular)
   psicoselysine [extracellular] <-> psicoselysine [periplasm]
   Genes: (phoE) or (ompF) or (ompN) or (ompC)

200. phospho-L-serine transport via diffusion (extracellular to periplasm)
   O-Phospho-L-serine [extracellular] <-> O-Phospho-L-serine [periplasm]
   Genes: (ompC) or (phoE) or (ompN) or (ompF)

201. putrescine transport via diffusion (extracellular to periplasm)
   Putrescine [extracellular] <-> Putrescine [periplasm]
   Genes: (ompC) or (phoE) or (ompN) or (ompF)

202. pyruvate transport via diffusion (extracellular to periplasm)
   Pyruvate [extracellular] <-> Pyruvate [periplasm]
   Genes: (ompC) or (phoE) or (ompN) or (ompF)

203. Ribose 5-phosphate transport via diffusion (extracellular to periplasm)
   alpha-D-Ribose 5-phosphate [extracellular] <-> alpha-D-Ribose 5-phosphate [periplasm]
   Genes: (ompC) or (phoE) or (ompN) or (ompF)

204. ribose transport via diffusion (extracellular to periplasm)
   D-Ribose [extracellular] <-> D-Ribose [periplasm]
   Genes: (ompC) or (phoE) or (ompN) or (ompF)

205. L-rhamnose transport via diffusion (extracellular to periplasm)
   L-Rhamnose [extracellular] <-> L-Rhamnose [periplasm]
   Genes: (ompC) or (phoE) or (ompN) or (ompF)

206. D-sorbitol transport via diffusion (extracellular to periplasm)
   D-Sorbitol [extracellular] <-> D-Sorbitol [periplasm]
   Genes: (ompC) or (phoE) or (ompN) or (ompF)

207. L-serine transport via diffusion (extracellular to periplasm)
   L-Serine [extracellular] <-> L-Serine [periplasm]
   Genes: (ompC) or (phoE) or (ompN) or (ompF)

208. shikimate transport via diffusion (extracellular to periplasm)
   Shikimate [extracellular] <-> Shikimate [periplasm]
   Genes: (ompC) or (phoE) or (ompN) or (ompF)

209. SO2 transport via diffusion (extracellular to periplasm)
   sulfur dioxide [extracellular] <-> sulfur dioxide [periplasm]
   Genes: (ompC) or (phoE) or (ompN) or (ompF)

210. sulfite transport via diffusion (extracellular to periplasm)
   Sulfite [extracellular] <-> Sulfite [periplasm]
   Genes: (ompF) or (ompN) or (phoE) or (ompC)

211. sulfate transport via diffusion (extracellular to periplasm)
   Sulfate [extracellular] <-> Sulfate [periplasm]
   Genes: (ompC) or (phoE) or (ompN) or (ompF)

212. spermidine transport via diffusion (extracellular to periplasm)
   Spermidine [extracellular] <-> Spermidine [periplasm]
   Genes: (ompC) or (phoE) or (ompN) or (ompF)

213. succinate transport via diffusion (extracellular to periplasm)
   Succinate [extracellular] <-> Succinate [periplasm]
   Genes: (ompC) or (phoE) or (ompN) or (ompF)

214. sulfoaceate transport via diffusion (extracellular to periplasm)
   sulfoacetate [extracellular] <-> sulfoacetate [periplasm]
   Genes: (ompC) or (phoE) or (ompN) or (ompF)

215. Tartrate transport via diffusion (extracellular to periplasm)
   L-tartrate [extracellular] <-> L-tartrate [periplasm]
   Genes: (ompC) or (phoE) or (ompN) or (ompF)

216. taurine transport via diffusion (extracellular to periplasm)
   Taurine [extracellular] <-> Taurine [periplasm]
   Genes: (ompC) or (phoE) or (ompN) or (ompF)

217. Thiocyanate transport via diffusion (extracellular to periplasm)
   Thiocyanate [extracellular] <-> Thiocyanate [periplasm]
   Genes: (ompC) or (phoE) or (ompN) or (ompF)

218. thymidine transport via diffusion (extracellular to periplasm)
   Thymidine [extracellular] <-> Thymidine [periplasm]
   Genes: (ompC) or (phoE) or (ompN) or (ompF)

219. Thiamine transport via diffusion (extracellular to periplasm)
   Thiamin [extracellular] <-> Thiamin [periplasm]
   Genes: (ompC) or (phoE) or (ompN) or (ompF)

220. phospho-L-threonine transport via diffusion (extracellular to periplasm)
   L-Threonine O-3-phosphate [extracellular] <-> L-Threonine O-3-phosphate [periplasm]
   Genes: (ompC) or (phoE) or (ompN) or (ompF)

221. L-threonine transport via diffusion (extracellular to periplasm)
   L-Threonine [extracellular] <-> L-Threonine [periplasm]
   Genes: (ompC) or (phoE) or (ompN) or (ompF)

222. thymine transport via diffusion (extracellular to periplasm)
   Thymine [extracellular] <-> Thymine [periplasm]
   Genes: (phoE) or (ompF) or (ompC) or (ompN)

223. Trimethylamine N-oxide transport via diffusion (extracellular to periplasm)
   Trimethylamine N-oxide [extracellular] <-> Trimethylamine N-oxide [periplasm]
   Genes: (ompC) or (phoE) or (ompN) or (ompF)

224. Trimethylamine transport via diffusion (extracellular to periplasm)
   trimethylamine [extracellular] <-> trimethylamine [periplasm]
   Genes: (ompN) or (ompC) or (ompF) or (phoE)

225. trehalose transport via diffusion (extracellular to periplasm)
   Trehalose [extracellular] <-> Trehalose [periplasm]
   Genes: (ompC) or (phoE) or (ompN) or (ompF)

226. L-tryptophan transport via diffusion (extracellular to periplasm)
   L-Tryptophan [extracellular] <-> L-Tryptophan [periplasm]
   Genes: (ompC) or (phoE) or (ompN) or (ompF)

227. thiosulfate transport via diffusion (extracellular to periplasm)
   Thiosulfate [extracellular] <-> Thiosulfate [periplasm]
   Genes: (ompC) or (phoE) or (ompN) or (ompF)

228. tungstate transport via diffusion (extracellular to periplasm)
   tungstate [extracellular] <-> tungstate [periplasm]
   Genes: (phoE) or (ompF) or (ompN) or (ompC)

229. tyramine transport via diffusion (extracellular to periplasm)
   Tyramine [extracellular] <-> Tyramine [periplasm]
   Genes: (ompC) or (phoE) or (ompN) or (ompF)

230. phopho-L-tyrosine transport via diffusion (extracellular to periplasm)
   Phosphotyrosine [extracellular] <-> Phosphotyrosine [periplasm]
   Genes: (ompC) or (phoE) or (ompN) or (ompF)

231. L-tyrosine transport via diffusion (extracellular to periplasm)
   L-Tyrosine [extracellular] <-> L-Tyrosine [periplasm]
   Genes: (ompC) or (phoE) or (ompN) or (ompF)

232. UDP-N-acetyl-D-glucosamine transport via diffusion (extracellular to periplasm)
   UDP-N-acetyl-D-glucosamine [extracellular] <-> UDP-N-acetyl-D-glucosamine [periplasm]
   Genes: (ompC) or (phoE) or (ompN) or (ompF)

233. UDP-N-acetyl-D-galactosamine transport via diffusion (extracellular to periplasm)
   UDP-N-acetyl-D-galactosamine [extracellular] <-> UDP-N-acetyl-D-galactosamine [periplasm]
   Genes: (ompC) or (phoE) or (ompN) or (ompF)

234. UDPgalactose transport via diffusion (extracellular to periplasm)
   UDPgalactose [extracellular] <-> UDPgalactose [periplasm]
   Genes: (ompC) or (phoE) or (ompN) or (ompF)

235. UDP-D-glucuronate transport via diffusion (extracellular to periplasm)
   UDP-D-glucuronate [extracellular] <-> UDP-D-glucuronate [periplasm]
   Genes: (ompC) or (phoE) or (ompN) or (ompF)

236. UDPglucose transport via diffusion (extracellular to periplasm)
   UDPglucose [extracellular] <-> UDPglucose [periplasm]
   Genes: (ompC) or (phoE) or (ompN) or (ompF)

237. UMP transport via diffusion (extracellular to periplasm)
   UMP [extracellular] <-> UMP [periplasm]
   Genes: (phoE) or (ompF) or (ompC) or (ompN)

238. uracil transport via diffusion (extracellular to periplasm)
   Uracil [extracellular] <-> Uracil [periplasm]
   Genes: (ompC) or (phoE) or (ompN) or (ompF)

239. Urea transport via diffusion (extracellular to periplasm)
   Urea [extracellular] <-> Urea [periplasm]
   Genes: (ompC) or (phoE) or (ompN) or (ompF)

240. L-valine transport via diffusion (extracellular to periplasm)
   L-Valine [extracellular] <-> L-Valine [periplasm]
   Genes: (ompC) or (phoE) or (ompN) or (ompF)

241. xanthine transport via diffusion (extracellular to periplasm)
   Xanthine [extracellular] <-> Xanthine [periplasm]
   Genes: (ompC) or (phoE) or (ompN) or (ompF)

242. XMP transport via diffusion (extracellular to periplasm)
   Xanthosine 5'-phosphate [extracellular] <-> Xanthosine 5'-phosphate [periplasm]
   Genes: (ompC) or (phoE) or (ompN) or (ompF)

243. xanthosine transport via diffusion (extracellular to periplasm)
   Xanthosine [extracellular] <-> Xanthosine [periplasm]
   Genes: (ompC) or (phoE) or (ompN) or (ompF)

244. L-xylulose transport via diffusion (extracellular to periplasm)
   L-Xylulose [extracellular] <-> L-Xylulose [periplasm]
   Genes: (ompC) or (phoE) or (ompN) or (ompF)

245. D-xylose transport via diffusion (extracellular to periplasm)
   D-Xylose [extracellular] <-> D-Xylose [periplasm]
   Genes: (ompC) or (phoE) or (ompN) or (ompF)

246. zinc (Zn+2) transport via diffusion (extracellular to periplasm)
   Zinc [extracellular] <-> Zinc [periplasm]
   Genes: (ompC) or (phoE) or (ompN) or (ompF)

Subsystem: Transport, Outer Membrane Porin